Nitrogen metabolism in Asticcacaulis excentricus CB 48
Subsystem of KBase model GCF_000175215.2, a genome-scale metabolic model of Asticcacaulis excentricus CB 48. It holds 3 reactions and 5 genes.
The model file names no subsystems; reactions are grouped by the subsystem or pathway that their identifiers have in BiGG, VMH, KEGG or MetaCyc, so a group may be only a fragment of its pathway.

1. ammonium-hydroxide:NADP+ oxidoreductase, EC 1.6.6.-, 1.7.1.15, 1.7.1.4
   3 NADH + 5 H+ + Nitrite -> 2 H2O + 3 NAD + NH3  (cytosol)
   Genes: ASTEX_RS12870 and ASTEX_RS12865 and ASTEX_RS12875

2. carbonate hydro-lyase (carbon-dioxide-forming), EC 4.2.1.1
   H+ + H2CO3 <-> H2O + CO2  (cytosol)
   Genes: ASTEX_RS11365 and ASTEX_RS06185

3. Nitrite reductase (NAD(P)H), EC 1.7.1.4
   3 NADPH + 5 H+ + Nitrite -> 2 H2O + 3 NADP + NH3  (cytosol)
   Genes: ASTEX_RS12865 or ASTEX_RS12870